Polaromonas sp. JS666 SEED model (ModelSEED/ProjectNotebooks): Glutamine, Glutamate, Aspartate and Asparagine Biosynthesis
Organism: Polaromonas sp. JS666
7 reactions and 14 genes.

1. L-Glutamate:ammonia ligase (ADP-forming) (rxn00187), EC 6.3.1.2
   ATP + NH3 + L-Glutamate -> ADP + Phosphate + L-Glutamine + H+  (cytosol)
   Genes: peg.2799

2. L-aspartate:L-glutamine amido-ligase (AMP-forming) (rxn00416), EC 6.3.5.4
   H2O + ATP + L-Aspartate + L-Glutamine -> PPi + AMP + L-Glutamate + L-Asparagine  (cytosol)
   Genes: peg.2331

3. L-Glutamate racemase (rxn00193), EC 5.1.1.3
   L-Glutamate <-> D-Glutamate  (cytosol)
   Genes: peg.2560

4. L-Glutamate:NAD+ oxidoreductase (deaminating) (rxn00182), EC 1.4.1.2
   H2O + NAD + L-Glutamate <-> NADH + NH3 + 2-Oxoglutarate + H+  (cytosol)
   Genes: (peg.1179) or (peg.2109)

5. L-Aspartate:2-oxoglutarate aminotransferase (rxn00260), EC 2.6.1.1
   2-Oxoglutarate + L-Aspartate <-> L-Glutamate + Oxaloacetate  (cytosol)
   Genes: (peg.2294) or (peg.3671) or (peg.3888) or (peg.5334)

6. L-Glutamate:NADP+ oxidoreductase (transaminating) (rxn00085), EC 1.4.1.13
   NADP + 2 L-Glutamate <-> NADPH + 2-Oxoglutarate + L-Glutamine + H+  (cytosol)
   Genes: peg.3142 and peg.3143

7. L-Asparagine amidohydrolase (rxn00342), EC 3.5.1.1
   H2O + L-Asparagine -> NH3 + L-Aspartate  (cytosol)
   Genes: (peg.4278) or (peg.4833) or (peg.5543)

Genes: peg.2799, peg.2560, peg.1179, peg.2109, peg.2294, peg.3671, peg.3888, peg.5334, peg.2331, peg.4278, peg.4833, peg.5543, peg.3142, peg.3143